One subsystem of Blautia_7 (cgj-tang/MAMBO_MCMC_run), a genome-scale metabolic model of an organism or community that the file does not name: 42 reactions and 32 genes.
The model file names no subsystems; reactions are grouped by the subsystem or pathway that their identifiers have in BiGG, VMH, KEGG or MetaCyc, so a group may be only a fragment of its pathway.

1. Ribonucleotide reductase: ATP, EC 1.17.4.2
   ATP + trdrd → H2O + dATP + trdox  (cytosol_0)
   Genes: kb|g.2145.peg.32

2. Deoxyadenosine aminohydrolase, EC 3.5.4.4
   H2O + H+ + Deoxyadenosine → NH3 + Deoxyinosine  (cytosol_0)
   Genes: kb|g.2145.peg.2633

3. Deoxyinosine:orthophosphate ribosyltransferase, EC 2.4.2.1, 2.4.2.4
   Phosphate + H+ + Deoxyinosine ⇌ HYXN + deoxyribose-1-phosphate  (cytosol_0)
   Genes: kb|g.2145.peg.2795

4. IMP:pyrophosphate phosphoribosyltransferase, EC 2.4.2.8
   PRPP + HYXN → PPi + IMP  (cytosol_0)
   Genes: kb|g.2145.peg.2282

5. IMP 1,2-hydrolase (decyclizing), EC 2.1.2.3, 3.5.4.10
   H2O + IMP ⇌ FAICAR  (cytosol_0)
   Genes: (kb|g.2145.peg.1243) and (kb|g.2145.peg.1243)

6. 10-Formyltetrahydrofolate:5'-phosphoribosyl-5-amino-4-, EC 2.1.2.3
   10-Formyltetrahydrofolate + AICAR ⇌ Tetrahydrofolate + FAICAR  (cytosol_0)
   Genes: (kb|g.2145.peg.1243) and (kb|g.2145.peg.1243)

7. 10-Formyltetrahydrofolate:5'-phosphoribosylglycinamide, EC 2.1.2.2
   10-Formyltetrahydrofolate + GAR ⇌ H+ + Tetrahydrofolate + N-Formyl-GAR  (cytosol_0)
   Genes: kb|g.2145.peg.186

8. 5'-Phosphoribosylformylglycinamide:L-glutamine amido-ligase, EC 6.3.5.3
   H2O + ATP + L-Glutamine + N-Formyl-GAR → ADP + Phosphate + L-Glutamate + H+ + 5'-Phosphoribosylformylglycinamidine  (cytosol_0)
   Genes: unknown gene and (kb|g.2145.peg.1450) and (kb|g.2145.peg.1450)

9. 2-(Formamido)-N1-(5-phosphoribosyl)acetamidine cyclo-ligase, EC 6.3.3.1
   ATP + 5'-Phosphoribosylformylglycinamidine ⇌ ADP + Phosphate + H+ + AIR  (cytosol_0)
   Genes: kb|g.2145.peg.785

10. IMP:NAD+ oxidoreductase, EC 1.1.1.205
   H2O + NAD + IMP ⇌ NADH + H+ + XMP  (cytosol_0)
   Genes: (kb|g.2145.peg.2057) or (kb|g.2145.peg.756)

11. Xanthosine-5'-phosphate:L-glutamine amido-ligase (AMP-forming), EC 6.3.5.2
   H2O + ATP + L-Glutamine + XMP → PPi + AMP + L-Glutamate + H+ + GMP  (cytosol_0)
   Genes: (kb|g.2145.peg.2430) or (kb|g.2145.peg.1326)

12. GMP:pyrophosphate phosphoribosyltransferase, EC 2.4.2.22, 2.4.2.7, 2.4.2.8
   PPi + GMP ⇌ PRPP + Guanine  (cytosol_0)
   Genes: kb|g.2145.peg.2282

13. 5-Phosphoribosylamine:pyrophosphate phosphoribosyltransferase, EC 2.4.2.14
   H2O + L-Glutamine + PRPP → PPi + L-Glutamate + 5-Phosphoribosylamine  (cytosol_0)
   Genes: (kb|g.2145.peg.2583) or (kb|g.2145.peg.1944)

14. 5-Phospho-D-ribosylamine:glycine ligase (ADP-forming), EC 6.3.4.13
   ATP + Glycine + 5-Phosphoribosylamine → ADP + Phosphate + H+ + GAR  (cytosol_0)
   Genes: kb|g.2145.peg.952

15. AMP:pyrophosphate phosphoribosyltransferase, EC 2.4.2.7, 2.4.2.8
   PRPP + Adenine → PPi + AMP  (cytosol_0)
   Genes: kb|g.2145.peg.1240

16. XMP:pyrophosphate phosphoribosyltransferase, EC 2.4.2.22, 2.4.2.8
   PRPP + XAN → PPi + XMP  (cytosol_0)
   Genes: (kb|g.2145.peg.2282) or (kb|g.2145.peg.1034)

17. Deoxyguanosine:orthophosphate ribosyltransferase, EC 2.4.2.1, 2.4.2.4
   Phosphate + H+ + Deoxyguanosine ⇌ Guanine + deoxyribose-1-phosphate  (cytosol_0)
   Genes: kb|g.2145.peg.2795

18. guanosine:orthophosphate ribosyltransferase, EC 2.4.2.1, 2.4.2.15
   Phosphate + H+ + Guanosine ⇌ Guanine + Ribose 1-phosphate  (cytosol_0)
   Genes: kb|g.2145.peg.2795

19. Guanine aminohydrolase, EC 3.5.4.3
   H2O + H+ + Guanine → NH3 + XAN  (cytosol_0)
   Genes: kb|g.2145.peg.374

20. Xanthosine:orthophosphate ribosyltransferase, EC 2.4.2.-, 2.4.2.1
   Phosphate + H+ + Xanthosine ⇌ XAN + Ribose 1-phosphate  (cytosol_0)
   Genes: kb|g.2145.peg.2795

21. Adenosine:orthophosphate ribosyltransferase, EC 2.4.2.1
   Phosphate + H+ + Adenosine ⇌ Adenine + Ribose 1-phosphate  (cytosol_0)
   Genes: kb|g.2145.peg.2795

22. Deoxyadenosine:orthophosphate ribosyltransferase, EC 2.4.2.1
   Phosphate + H+ + Deoxyadenosine ⇌ Adenine + deoxyribose-1-phosphate  (cytosol_0)
   Genes: kb|g.2145.peg.2795

23. inosine:orthophosphate ribosyltransferase, EC 2.4.2.1, 2.4.2.15
   Phosphate + H+ + Inosine ⇌ HYXN + Ribose 1-phosphate  (cytosol_0)
   Genes: kb|g.2145.peg.2795

24. ATP:(d)GMP phosphotransferase, EC 2.7.4.8
   ATP + GMP ⇌ ADP + GDP  (cytosol_0)
   Genes: kb|g.2145.peg.2846

25. IMP:L-aspartate ligase (GDP-forming), EC 6.3.4.4
   GTP + L-Aspartate + IMP → Phosphate + GDP + 2 H+ + Adenylosuccinate  (cytosol_0)
   Genes: kb|g.2145.peg.389

26. N6-(1,2-Dicarboxyethyl)AMP AMP-lyase, EC 4.3.2.2
   Adenylosuccinate ⇌ AMP + Fumarate  (cytosol_0)
   Genes: kb|g.2145.peg.384

27. 1-(5'-Phosphoribosyl)-5-amino-4-(N-succinocarboxamide)-imidazole, EC 4.3.2.2
   SAICAR ⇌ Fumarate + AICAR  (cytosol_0)
   Genes: kb|g.2145.peg.384

28. ATP:GTP 3'-pyrophosphotransferase, EC 2.7.6.5
   ATP + GTP ⇌ AMP + Guanosine 5'-triphosphate,3'-diphosphate  (cytosol_0)
   Genes: (kb|g.2145.peg.1241) or ((kb|g.2145.peg.1411) or (kb|g.2145.peg.2597) or (kb|g.2145.peg.2755))

29. Ribonucleotide reductase: ADP, EC 1.17.4.1
   ADP + trdrd → H2O + dADP + trdox  (cytosol_0)
   Genes: (kb|g.2145.peg.1387) or (kb|g.2145.peg.1304)

30. ATP:AMP phosphotransferase, EC 2.7.4.11, 2.7.4.3
   ATP + dAMP ⇌ ADP + dADP  (cytosol_0)
   Genes: kb|g.2145.peg.621

31. Adenosine aminohydrolase, EC 3.5.4.4
   H2O + H+ + Adenosine → NH3 + Inosine  (cytosol_0)
   Genes: kb|g.2145.peg.2633

32. 1-(5-Phosphoribosyl)-5-amino-4-carboxyimidazole:L-aspartate ligase, EC 6.3.2.6
   ATP + L-Aspartate + 5'-Phosphoribosyl-4-carboxy-5-aminoimidazole → ADP + Phosphate + 2 H+ + SAICAR  (cytosol_0)
   Genes: kb|g.2145.peg.617

33. Ribonucleotide reductase: GTP, EC 1.17.4.2
   GTP + trdrd → H2O + dGTP + trdox  (cytosol_0)
   Genes: kb|g.2145.peg.32

34. dGTP triphosphohydrolase, EC 3.1.5.1
   H2O + dGTP ⇌ H+ + Deoxyguanosine + Triphosphate  (cytosol_0)
   Genes: kb|g.2145.peg.284

35. ATP:AMP phosphotransferase, EC 2.7.4.3
   ATP + AMP ⇌ 2 ADP  (cytosol_0)
   Genes: kb|g.2145.peg.621

36. 1-(5-Phospho-D-ribosyl)-5-amino-4-imidazolecarboxylate carboxy-lyase, EC 4.1.1.21
   H+ + 5'-Phosphoribosyl-4-carboxy-5-aminoimidazole → CO2 + AIR  (cytosol_0)
   Genes: kb|g.2145.peg.0

37. Ribonucleotide reductase: GDP, EC 1.17.4.1
   GDP + trdrd → H2O + dGDP + trdox  (cytosol_0)
   Genes: (kb|g.2145.peg.1387) or (kb|g.2145.peg.1304)

38. ATP:(d)GMP phosphotransferase, EC 2.7.4.12, 2.7.4.8
   ATP + dGMP ⇌ ADP + dGDP  (cytosol_0)
   Genes: kb|g.2145.peg.2846

39. ATP:carbamate phosphotransferase, EC 2.7.2.2
   ATP + CO2 + NH3 ⇌ ADP + H+ + Carbamoylphosphate  (cytosol_0)
   Genes: kb|g.2145.peg.2751

40. ATP phosphohydrolase (protein-secreting), EC 3.6.1.15, 3.6.1.3, 3.6.1.5
   H2O + ATP → ADP + Phosphate + H+  (cytosol_0)
   Genes: unknown gene

41. rxn04457
   H+ + 5-Hydroxy-2-oxo-4-ureido-2,5-dihydro-1H-imidazole-5-carboxylate → CO2 + (R)-Allantoin  (cytosol_0)
   Genes: unknown gene

42. rxn04456, EC 4.1.1.-
   H+ + 5-Hydroxy-2-oxo-4-ureido-2,5-dihydro-1H-imidazole-5-carboxylate → CO2 + Allantoin  (cytosol_0)
   Genes: unknown gene

Subsystem: Purine metabolism